One subsystem of Gut microbiome atlas model msp_0151, a genome-scale metabolic model of Butyricimonas synergistica 2 (metagenomic species pangenome msp_0151): 18 reactions.
The model file names no subsystems; reactions are grouped by the subsystem or pathway that their identifiers have in BiGG, VMH, KEGG or MetaCyc, so a group may be only a fragment of its pathway.

reaction | equation | compartment | EC | gene rule | PMID
L-Tyrosine:2-oxoglutarate aminotransferase | 2-Oxoglutarate + L-Tyrosine <-> L-Glutamate + p-hydroxyphenylpyruvate | cytosol | 2.6.1.1, 2.6.1.1, 2.6.1.9, 2.6.1.5, 2.6.1.57, 2.6.1.9 | - | -
Chorismate hydroxymutase | Chorismate <-> Isochorismate | cytosol | 5.4.4.2, 5.4.99.6 | - | -
2-succinyl-5-enolpyruvyl-6-hydroxy-3-cyclohexene-1-carboxylate | 2-Oxoglutarate + H+ + Isochorismate -> CO2 + 2-Succinyl-5-enolpyruvyl-6-hydroxy-3-cyclohexene-1-carboxylate | cytosol | 2.2.1.9 | - | -
2-succinyl-6-hydroxy-2,4-cyclohexadiene-1-carboxylate synthase | 2-Succinyl-5-enolpyruvyl-6-hydroxy-3-cyclohexene-1-carboxylate -> Pyruvate + SHCHC | cytosol | 4.2.99.20 | - | -
O-succinylbenzoate-CoA synthase | SHCHC -> H2O + Succinylbenzoate | cytosol | 4.2.1.-, 4.2.1.113 | - | -
O-Succinylbenzoate:CoA ligase (AMP-forming) | ATP + CoA + H+ + Succinylbenzoate -> PPi + AMP + Succinylbenzoyl-CoA | cytosol | 6.2.1.26 | - | -
rxn05024 | H+ + Succinylbenzoyl-CoA -> H2O + 1,4-Dihydroxy-2-naphthoyl-CoA | cytosol | 4.1.3.36 | - | -
rxn05023 | H2O + 1,4-Dihydroxy-2-naphthoyl-CoA -> CoA + H+ + 1-4-Dihydroxy-2-naphthoate | cytosol | 3.1.2.- | - | -
rxn04673 | 1-4-Dihydroxy-2-naphthoate + Phytyl diphosphate -> CO2 + PPi + H+ + Demethylphylloquinone | cytosol | 2.5.1.- | - | -
rxn04674 | S-Adenosyl-L-methionine + Demethylphylloquinone -> S-Adenosyl-homocysteine + H+ + Vitamin K1 | cytosol | 2.1.1.- | - | -
3-demethylubiquinone-9 3-o-methyltransferase | S-Adenosyl-L-methionine + 2-Octaprenyl-3-methyl-5-hydroxy-6-methoxy-1,4-benzoquinone <-> S-Adenosyl-homocysteine + Ubiquinone-8 | cytosol | 2.1.1.64 | - | -
S-adenosyl-L-methionine:3-polyprenylcatechol 1-O-methyltransferase | S-Adenosyl-L-methionine + 3-Polyprenylcatechol <-> S-Adenosyl-homocysteine + 2-Polyprenyl-6-methoxyphenol | cytosol | 2.1.1.- | - | -
2-octaprenyl-6-hydroxyphenol methylase | S-Adenosyl-L-methionine + 2-Octaprenyl-6-hydroxyphenol -> S-Adenosyl-homocysteine + H+ + 2-Octaprenyl-6-methoxyphenol | cytosol | 2.1.1.64 | - | -
rxn03397 | S-Adenosyl-L-methionine + 2-Octaprenyl-6-methoxy-1,4-benzoquinone -> S-Adenosyl-homocysteine + H+ + 2-Octaprenyl-3-methyl-6-methoxy-1,4-benzoquinone | cytosol | 2.1.1.- | - | -
Hydroxybenzoate octaprenyltransferase | 4-Hydroxybenzoate + Farnesylfarnesylgeraniol -> PPi + 3-Octaprenyl-4-hydroxybenzoate | cytosol | 2.5.1.- | - | -
S-adenosyl-L-methionine:gamma-tocopherol 5-O-methyltransferase | S-Adenosyl-L-methionine + gamma-Tocopherol -> S-Adenosyl-homocysteine + H+ + Vitamin E | cytosol | 2.1.1.95 | - | -
s-adenosylmethione:2-demethylmenaquinol methyltransferase | S-Adenosyl-L-methionine + H+ + 2dmmq7 -> S-Adenosyl-homocysteine + mql7 | cytosol | 2.1.1.- | - | -
rxn07335 | S-Adenosyl-L-methionine + delta-Tocopherol -> S-Adenosyl-homocysteine + H+ + beta-Tocopherol | cytosol | 2.1.1.95 | - | -

Subsystem: Ubiquinone and other terpenoid-quinone biosynthesis